L_rhamnosus_GG (RLChang-Lab/iGR413-LGG): Histidine metabolism
Organism: an organism or community that the file does not name
10 reactions and 9 genes.

reaction | equation | compartment | EC | gene rule | PMID
ATP phosphoribosyltransferase | 1-(5-Phosphoribosyl)-ATP + Diphosphate <-> 5-Phospho-alpha-D-ribose 1-diphosphate + ATP | cytoplasm | 2.4.2.17 | LGG_01444 | -
Phosphoribosyl-ATP pyrophosphatase | 1-(5-Phosphoribosyl)-ATP + H2O -> 1-(5-Phosphoribosyl)-AMP + Diphosphate + H+ | cytoplasm | 3.6.1.31 | LGG_01436 or LGG_01437 | -
Phosphoribosyl AMP cyclohydrolase | 1-(5-Phosphoribosyl)-AMP + H2O + H+ -> 1-(5-Phosphoribosyl)-5-(5-phosphoribosylamino)methylideneaminoimidazole-4-carboxamide | cytoplasm | 3.5.4.19 | - | -
1-(5-phosphoribosyl)-5-[(5-phosphoribosylamino)methylideneamino)imidazole-4-carboxamide isomerase | 1-(5-Phosphoribosyl)-5-(5-phosphoribosylamino)methylideneaminoimidazole-4-carboxamide <-> 5-(5-phospho-1-deoxyribulos-1-ylamino)methylideneamino-1-(5-phosphoribosyl)imidazole-4-carboxamide | cytoplasm | 5.3.1.16 | LGG_01439 | -
Imidazole glycerol 3 phosphate synthase | L-Glutamine + 5-(5-phospho-1-deoxyribulos-1-ylamino)methylideneamino-1-(5-phosphoribosyl)imidazole-4-carboxamide -> 5-Amino-1-(5-Phospho-D-ribosyl)imidazole-4-carboxamide + D-erythro-1-(Imidazol-4-yl)glycerol 3-phosphate + L-Glutamate + 2 H+ | cytoplasm | 4.3.2.10 | LGG_01438 or LGG_01440 | -
Imidazoleglycerol phosphate dehydratase | D-erythro-1-(Imidazol-4-yl)glycerol 3-phosphate + H+ -> H2O + 3-(Imidazol-4-yl)-2-oxopropyl phosphate | cytoplasm | 4.2.1.19 | LGG_01441 | -
Histidinol phosphate transaminase | L-Histidinol phosphate + 2-Oxoglutarate + H+ <-> 3-(Imidazol-4-yl)-2-oxopropyl phosphate + L-Glutamate | cytoplasm | 2.6.1.9 | - | -
Histidinol-phosphatase, cytosol | L-Histidinol phosphate + H2O -> L-Histidinol + Phosphate | cytoplasm | 3.1.3.15 | LGG_01223 | -
L-Histidinol NAD oxidoreductase | L-Histidinol + NAD+ -> NADH + L-Histidinal + H+ | cytoplasm | 1.1.1.23 | LGG_01443 | -
L-Histidinal NAD oxidoreductase | NAD+ + L-Histidinal + H2O -> NADH + 2 H+ + L-Histidine | cytoplasm | 1.1.1.23 | LGG_01443 | -